SRR22360834_bin.7 (ParkinsonLab/Chicken_microbiome): FUCDEGRA-NP
Organism: an organism or community that the file does not name
4 reactions and 2 genes.

1. 1,2-Ethanediol:NAD+ oxidoreductase (rxn01305_c0), EC 1.1.1.77
   NAD + 1,2-Ethanediol <-> H+ + NADH + Glycolaldehyde  (cytosol)
   Genes: k141_3816_4961_2403 or k141_676_2412_3560

2. Propane-1,2-diol:NAD+ oxidoreductase (rxn01615_c0), EC 1.1.1.77
   NAD + 1,2-Propanediol <-> H+ + NADH + L-Lactaldehyde  (cytosol)
   Genes: k141_3816_4961_2403 or k141_676_2412_3560

3. (S)-Propane-1,2-diol:NAD+ oxidoreductase (rxn15317_c0), EC 1.1.1.77
   NAD + (2S)-propane-1,2-diol <-> H+ + NADH + L-Lactaldehyde  (cytosol)
   Genes: k141_3816_4961_2403 or k141_676_2412_3560

4. (R)-Propane-1,2-diol:NAD+ oxidoreductase (rxn02209_c0), EC 1.1.1.77
   NAD + (R)-1,2-Propanediol <-> H+ + NADH + D-Lactaldehyde  (cytosol)
   Genes: k141_3816_4961_2403 or k141_676_2412_3560

Genes: k141_3816_4961_2403, k141_676_2412_3560